A KEGG organism pathway
Organism: Ehrlichia chaffeensis Wakulla (Prokaryotes > Bacteria > Alphaproteobacteria > Ehrlichia)
The steps and any description are KEGG's general ones. This genome's genes are matched to them by orthology.

[Reaction sequence 1]
Step 1: Pyruvate + Thiamin diphosphate => 2-(alpha-Hydroxyethyl)thiamine diphosphate. Pyruvate + Thiamin diphosphate <=> 2-(alpha-Hydroxyethyl)thiamine diphosphate + CO2 (R00014, EC 1.2.4.1). Catalysed by pyruvate dehydrogenase E1 component subunit alpha: pdhA (ECHWAK_0873); pyruvate dehydrogenase E1 component subunit beta: ECHWAK_0939.
Step 2: 2-(alpha-Hydroxyethyl)thiamine diphosphate + Enzyme N6-(lipoyl)lysine <=> [Dihydrolipoyllysine-residue acetyltransferase] S-acetyldihydrolipoyllysine + Thiamin diphosphate (R03270, EC 1.2.4.1). Catalysed by pyruvate dehydrogenase E1 component subunit alpha: pdhA; pyruvate dehydrogenase E1 component subunit beta: ECHWAK_0939.
Step 3: [Dihydrolipoyllysine-residue acetyltransferase] S-acetyldihydrolipoyllysine <=> Acetyl-CoA + Enzyme N6-(dihydrolipoyl)lysine. Acetyl-CoA + Enzyme N6-(dihydrolipoyl)lysine <=> CoA + [Dihydrolipoyllysine-residue acetyltransferase] S-acetyldihydrolipoyllysine (R02569, EC 2.3.1.12). Catalysed by pyruvate dehydrogenase E2 component (dihydrolipoyllysine-residue acetyltransferase): ECHWAK_0980.
* Alternative to steps 1-3: Pyruvate => Acetyl-CoA. Pyruvate + CoA + NAD+ <=> Acetyl-CoA + CO2 + NADH + H+ (R00209, EC 1.2.1.104). Catalysed by pyruvate dehydrogenase E1 component subunit alpha: pdhA; pyruvate dehydrogenase E1 component subunit beta: ECHWAK_0939; dihydrolipoyl dehydrogenase: ECHWAK_0169, ECHWAK_0608; pyruvate dehydrogenase E2 component (dihydrolipoyllysine-residue acetyltransferase): ECHWAK_0980.
Step 4: Enzyme N6-(dihydrolipoyl)lysine <=> Enzyme N6-(lipoyl)lysine. Enzyme N6-(dihydrolipoyl)lysine + NAD+ <=> Enzyme N6-(lipoyl)lysine + NADH + H+ (R07618, EC 1.8.1.4). Catalysed by dihydrolipoyl dehydrogenase: ECHWAK_0169, ECHWAK_0608.

[Reaction sequence 2 (genes listed for only part of it)]
Step 1: Oxaloacetate => Phosphoenolpyruvate. Reaction R00431 or R00726 or R00341. No gene is listed for this step.
Step 2: Phosphoenolpyruvate <=> 2-Phospho-D-glycerate. 2-Phospho-D-glycerate <=> Phosphoenolpyruvate + H2O (R00658, EC 4.2.1.11). Catalysed by enolase 1/2/3: eno (ECHWAK_0575).
Step 3: 2-Phospho-D-glycerate <=> 3-Phospho-D-glycerate (R01518, EC 5.4.2.12). Catalysed by 2,3-bisphosphoglycerate-independent phosphoglycerate mutase: gpmI (ECHWAK_0611).
Step 4: 3-Phospho-D-glycerate <=> 3-Phospho-D-glyceroyl phosphate. ATP + 3-Phospho-D-glycerate <=> ADP + 3-Phospho-D-glyceroyl phosphate (R01512, EC 2.7.2.3). Catalysed by phosphoglycerate kinase: ECHWAK_1018.
Step 5: 3-Phospho-D-glyceroyl phosphate <=> D-Glyceraldehyde 3-phosphate. D-Glyceraldehyde 3-phosphate + Orthophosphate + NAD+ <=> 3-Phospho-D-glyceroyl phosphate + NADH + H+ (R01061, EC 1.2.1.12). Catalysed by glyceraldehyde 3-phosphate dehydrogenase (phosphorylating): gap (ECHWAK_0019).
Step 6: D-Glyceraldehyde 3-phosphate <=> Glycerone phosphate (R01015, EC 5.3.1.1). Catalysed by triosephosphate isomerase (TIM): tpiA (ECHWAK_0481).
Step 7: Glycerone phosphate + D-Glyceraldehyde 3-phosphate <=> D-Fructose 1,6-bisphosphate. Reaction R01068. No gene is listed for this step.
Step 8: D-Fructose 1,6-bisphosphate => D-Fructose 6-phosphate. D-Fructose 1,6-bisphosphate + H2O <=> D-Fructose 6-phosphate + Orthophosphate (R00762, EC 3.1.3.11). Catalysed by fructose-1,6-bisphosphatase II: glpX (ECHWAK_0751).

[Further reactions]
* Pyruvate <=> Phosphoenolpyruvate. ATP + Pyruvate + Orthophosphate <=> AMP + Phosphoenolpyruvate + Diphosphate (R00206, EC 2.7.9.1). Catalysed by pyruvate, orthophosphate dikinase: ppdK (ECHWAK_0776).

Name of this pathway: Glycolysis / Gluconeogenesis - Ehrlichia chaffeensis Wakulla
KEGG pathway echw00010
Class: Metabolism > Carbohydrate metabolism

[Modules complete in this genome]
* Pyruvate oxidation, pyruvate => acetyl-CoA (M00307)
